Glycerolipid metabolism in Homo sapiens
Subsystem of blankName (saracardoso/Metabolic_Models), a genome-scale metabolic model of Homo sapiens. It holds 74 reactions and 66 genes.

1. MAR00453, EC 1.1.1.1, 1.1.1.2, 1.1.1.21, 1.1.1.72
   glyceraldehyde + H+ + NADPH -> glycerol + NADP+  (cytosol)
   Genes: AKR1B1 or AKR1A1 or ADH6 or ADH1A or ADH7 or ADH1B or ADH5 or AKR1B10 or ADH4 or ADH1C
   Evidence: PMID 11716357, 6753936, 6815419, 8916913, 9693960
   KEGG R01041; MetaNetX MNXR95711 Closed in the default model.

2. MAR00456, EC 1.2.1.3
   glyceraldehyde + H2O + NAD+ -> glycerate + 2 H+ + NADH  (cytosol)
   Genes: ALDH3A2 or ALDH2 or ALDH1B1 or ALDH9A1 or ALDH7A1
   Evidence: PMID 12705826, 170276, 6189823, 6285247, 8155713
   KEGG R01752; MetaNetX MNXR100310 Closed in the default model.

3. MAR00458, EC 1.1.1.1, 1.1.1.2, 1.1.1.21, 1.1.1.72
   glycerol + NADP+ -> glyceraldehyde + H+ + NADPH  (mitochondria)
   Genes: AKR1B1 or AKR1A1 or ADH6 or ADH1A or ADH7 or ADH1B or ADH5 or AKR1B10 or ADH4 or ADH1C
   Evidence: PMID 11716357, 6753936, 6815419, 8916913, 9693960
   KEGG R01041; MetaNetX MNXR95711 Closed in the default model.

4. MAR00459, EC 1.2.1.3
   glyceraldehyde + H2O + NAD+ -> glycerate + 2 H+ + NADH  (mitochondria)
   Genes: ALDH3A2 or ALDH2 or ALDH1B1 or ALDH9A1 or ALDH7A1
   Evidence: PMID 12705826, 170276, 6189823, 6285247, 8155713
   KEGG R01752; MetaNetX MNXR100310 Closed in the default model.

5. MAR00486, EC 2.3.1.15
   lauroyl-CoA + sn-glycerol-3-phosphate -> 1-acylglycerol-3P-laur + CoA  (cytosol)
   Genes: GPAM or GPAT3 or GPAT4 or GPAT2
   Evidence: PMID 12573444, 17170135, 17389595

6. MAR00487, EC 2.3.1.15
   sn-glycerol-3-phosphate + tridecanoyl-CoA -> 1-acylglycerol-3P-tridec + CoA  (cytosol)
   Genes: GPAM or GPAT3 or GPAT4 or GPAT2
   Evidence: PMID 12573444, 17170135, 17389595

7. MAR00488, EC 2.3.1.15
   myristoyl-CoA + sn-glycerol-3-phosphate -> 1-acylglycerol-3P-myrist + CoA  (cytosol)
   Genes: GPAM or GPAT3 or GPAT4 or GPAT2
   Evidence: PMID 12573444, 17170135, 17389595

8. MAR00489, EC 2.3.1.15
   (9E)-tetradecenoyl-CoA + sn-glycerol-3-phosphate -> 1-acylglycerol-3P-9-tetrade + CoA  (cytosol)
   Genes: GPAM or GPAT3 or GPAT4 or GPAT2
   Evidence: PMID 12573444, 17170135, 17389595

9. MAR00490, EC 2.3.1.15
   (7Z)-tetradecenoyl-CoA + sn-glycerol-3-phosphate -> 1-acylglycerol-3P-7-tetrade + CoA  (cytosol)
   Genes: GPAM or GPAT3 or GPAT4 or GPAT2
   Evidence: PMID 12573444, 17170135, 17389595

10. MAR00491, EC 2.3.1.15
   5-tetradecenoyl-CoA + sn-glycerol-3-phosphate -> 1-acylglycerol-3P-5-tetrade + CoA  (cytosol)
   Genes: GPAM or GPAT3 or GPAT4 or GPAT2
   Evidence: PMID 12573444, 17170135, 17389595

11. MAR00492, EC 2.3.1.15
   pentadecanoyl-CoA + sn-glycerol-3-phosphate -> 1-acylglycerol-3P-pentade + CoA  (cytosol)
   Genes: GPAM or GPAT3 or GPAT4 or GPAT2
   Evidence: PMID 12573444, 17170135, 17389595

12. MAR00493, EC 2.3.1.15
   palmitoyl-CoA + sn-glycerol-3-phosphate -> 1-acylglycerol-3P-palm + CoA  (cytosol)
   Genes: GPAM or GPAT3 or GPAT4 or GPAT2
   Evidence: PMID 12573444, 17170135, 17389595

13. MAR00494, EC 2.3.1.15
   palmitoleoyl-CoA + sn-glycerol-3-phosphate -> 1-acylglycerol-3P-palmn + CoA  (cytosol)
   Genes: GPAM or GPAT3 or GPAT4 or GPAT2
   Evidence: PMID 12573444, 17170135, 17389595

14. MAR00495, EC 2.3.1.15
   7-hexadecenoyl-CoA + sn-glycerol-3-phosphate -> 1-acylglycerol-3P-7-hexade + CoA  (cytosol)
   Genes: GPAM or GPAT3 or GPAT4 or GPAT2
   Evidence: PMID 12573444, 17170135, 17389595

15. MAR00496, EC 2.3.1.15
   heptadecanoyl-CoA + sn-glycerol-3-phosphate -> 1-acylglycerol-3P-heptade + CoA  (cytosol)
   Genes: GPAM or GPAT3 or GPAT4 or GPAT2
   Evidence: PMID 12573444, 17170135, 17389595

16. MAR00497, EC 2.3.1.15
   (10Z)-heptadecenoyl-CoA + sn-glycerol-3-phosphate -> 1-acylglycerol-3P-10-heptade + CoA  (cytosol)
   Genes: GPAM or GPAT3 or GPAT4 or GPAT2
   Evidence: PMID 12573444, 17170135, 17389595

17. MAR00498, EC 2.3.1.15
   9-heptadecenoyl-CoA + sn-glycerol-3-phosphate -> 1-acylglycerol-3P-9-heptade + CoA  (cytosol)
   Genes: GPAM or GPAT3 or GPAT4 or GPAT2
   Evidence: PMID 12573444, 17170135, 17389595

18. MAR00499, EC 2.3.1.15
   sn-glycerol-3-phosphate + stearoyl-CoA -> 1-acylglycerol-3P-stea + CoA  (cytosol)
   Genes: GPAM or GPAT3 or GPAT4 or GPAT2
   Evidence: PMID 12573444, 17170135, 17389595

19. MAR00500, EC 2.3.1.15
   (13Z)-octadecenoyl-CoA + sn-glycerol-3-phosphate -> 1-acylglycerol-3P-13-octade + CoA  (cytosol)
   Genes: GPAM or GPAT3 or GPAT4 or GPAT2
   Evidence: PMID 12573444, 17170135, 17389595

20. MAR00501, EC 2.3.1.15
   cis-vaccenoyl-CoA + sn-glycerol-3-phosphate -> 1-acylglycerol-3P-cis-vac + CoA  (cytosol)
   Genes: GPAM or GPAT3 or GPAT4 or GPAT2
   Evidence: PMID 12573444, 17170135, 17389595

21. MAR00502, EC 2.3.1.15
   oleoyl-CoA + sn-glycerol-3-phosphate -> 1-acylglycerol-3P-ol + CoA  (cytosol)
   Genes: GPAM or GPAT3 or GPAT4 or GPAT2
   Evidence: PMID 12573444, 17170135, 17389595

22. MAR00503, EC 2.3.1.15
   (9E)-octadecenoyl-CoA + sn-glycerol-3-phosphate -> 1-acylglycerol-3P-9-octade + CoA  (cytosol)
   Genes: GPAM or GPAT3 or GPAT4 or GPAT2
   Evidence: PMID 12573444, 17170135, 17389595

23. MAR00504, EC 2.3.1.15
   (7Z)-octadecenoyl-CoA + sn-glycerol-3-phosphate -> 1-acylglycerol-3P-7-octade + CoA  (cytosol)
   Genes: GPAM or GPAT3 or GPAT4 or GPAT2
   Evidence: PMID 12573444, 17170135, 17389595

24. MAR00505, EC 2.3.1.15
   (6Z,9Z)-octadecadienoyl-CoA + sn-glycerol-3-phosphate -> 1-acylglycerol-3P-6,9-octa + CoA  (cytosol)
   Genes: GPAM or GPAT3 or GPAT4 or GPAT2
   Evidence: PMID 12573444, 17170135, 17389595

25. MAR00506, EC 2.3.1.15
   nonadecanoyl-CoA + sn-glycerol-3-phosphate -> 1-acylglycerol-3P-nanode + CoA  (cytosol)
   Genes: GPAM or GPAT3 or GPAT4 or GPAT2

26. MAR00507, EC 2.3.1.15
   eicosanoyl-CoA + sn-glycerol-3-phosphate -> 1-acylglycerol-3P-eico + CoA  (cytosol)
   Genes: GPAM or GPAT3 or GPAT4 or GPAT2
   Evidence: PMID 12573444, 17170135, 17389595

27. MAR00508, EC 2.3.1.15
   (13Z)-eicosenoyl-CoA + sn-glycerol-3-phosphate -> 1-acylglycerol-3P-13-eicose + CoA  (cytosol)
   Genes: GPAM or GPAT3 or GPAT4 or GPAT2
   Evidence: PMID 12573444, 17170135, 17389595

28. MAR00509, EC 2.3.1.15
   (11Z)-eicosenoyl-CoA + sn-glycerol-3-phosphate -> 1-acylglycerol-3P-11-eico + CoA  (cytosol)
   Genes: GPAM or GPAT3 or GPAT4 or GPAT2
   Evidence: PMID 12573444, 17170135, 17389595

29. MAR00510, EC 2.3.1.15
   9-eicosenoyl-CoA + sn-glycerol-3-phosphate -> 1-acylglycerol-3P-9-eicose + CoA  (cytosol)
   Genes: GPAM or GPAT3 or GPAT4 or GPAT2
   Evidence: PMID 12573444, 17170135, 17389595

30. MAR00511, EC 2.3.1.15
   (8Z,11Z)-eicosadienoyl-CoA + sn-glycerol-3-phosphate -> 1-acylglycerol-3P-8,11-eico + CoA  (cytosol)
   Genes: GPAM or GPAT3 or GPAT4 or GPAT2
   Evidence: PMID 12573444, 17170135, 17389595

31. MAR00512, EC 2.3.1.15
   (5Z,8Z,11Z)-eicosatrienoyl-CoA + sn-glycerol-3-phosphate -> 1-acylglycerol-3P-5,8,11-eico + CoA  (cytosol)
   Genes: GPAM or GPAT3 or GPAT4 or GPAT2
   Evidence: PMID 12573444, 17170135, 17389595

32. MAR00513, EC 2.3.1.15
   heneicosanoyl-CoA + sn-glycerol-3-phosphate -> 1-acylglycerol-3P-heneico + CoA  (cytosol)
   Genes: GPAM or GPAT3 or GPAT4 or GPAT2

33. MAR00514, EC 2.3.1.15
   docosanoyl-CoA + sn-glycerol-3-phosphate -> 1-acylglycerol-3P-docosa + CoA  (cytosol)
   Genes: GPAM or GPAT3 or GPAT4 or GPAT2
   Evidence: PMID 12573444, 17170135, 17389595

34. MAR00515, EC 2.3.1.15
   (13Z)-docosenoyl-CoA + sn-glycerol-3-phosphate -> 1-acylglycerol-3P-13-docose + CoA  (cytosol)
   Genes: GPAM or GPAT3 or GPAT4 or GPAT2
   Evidence: PMID 12573444, 17170135, 17389595

35. MAR00516, EC 2.3.1.15
   (11Z)-docosenoyl-CoA + sn-glycerol-3-phosphate -> 1-acylglycerol-3P-11-docose + CoA  (cytosol)
   Genes: GPAM or GPAT3 or GPAT4 or GPAT2
   Evidence: PMID 12573444, 17170135, 17389595

36. MAR00517, EC 2.3.1.15
   sn-glycerol-3-phosphate + tricosanoyl-CoA -> 1-acylglycerol-3P-trico + CoA  (cytosol)
   Genes: GPAM or GPAT3 or GPAT4 or GPAT2
   Evidence: PMID 12573444, 17170135, 17389595

37. MAR00518, EC 2.3.1.15
   sn-glycerol-3-phosphate + tetracosanoyl-CoA -> 1-acylglycerol-3P-tetraco + CoA  (cytosol)
   Genes: GPAM or GPAT3 or GPAT4 or GPAT2
   Evidence: PMID 12573444, 17170135, 17389595

38. MAR00519, EC 2.3.1.15
   (15Z)-tetracosenoyl-CoA + sn-glycerol-3-phosphate -> 1-acylglycerol-3P-15-tetra + CoA  (cytosol)
   Genes: GPAM or GPAT3 or GPAT4 or GPAT2
   Evidence: PMID 12573444, 17170135, 17389595

39. MAR00520, EC 2.3.1.15
   hexacosanoyl-CoA + sn-glycerol-3-phosphate -> 1-acylglycerol-3P-hexacosa + CoA  (cytosol)
   Genes: GPAM or GPAT3 or GPAT4 or GPAT2
   Evidence: PMID 12573444, 17170135, 17389595

40. MAR00521, EC 2.3.1.15
   hexacosenoyl-CoA + sn-glycerol-3-phosphate -> 1-acylglycerol-3P-hexecose + CoA  (cytosol)
   Genes: GPAM or GPAT3 or GPAT4 or GPAT2
   Evidence: PMID 12573444, 17170135, 17389595

41. MAR00522, EC 2.3.1.15
   linolenoyl-CoA + sn-glycerol-3-phosphate -> 1-acylglycerol-3P-linolen + CoA  (cytosol)
   Genes: GPAM or GPAT3 or GPAT4 or GPAT2
   Evidence: PMID 12573444, 17170135, 17389595

42. MAR00523, EC 2.3.1.15
   (6Z,9Z,12Z,15Z)-octadecatetraenoyl-CoA + sn-glycerol-3-phosphate -> 1-acylglycerol-3P-6,9,12,15-octa + CoA  (cytosol)
   Genes: GPAM or GPAT3 or GPAT4 or GPAT2
   Evidence: PMID 12573444, 17170135, 17389595

43. MAR00524, EC 2.3.1.15
   (8Z,11Z,14Z,17Z)-eicosatetraenoyl-CoA + sn-glycerol-3-phosphate -> 1-acylglycerol-3P-8,11,14,17-eico + CoA  (cytosol)
   Genes: GPAM or GPAT3 or GPAT4 or GPAT2
   Evidence: PMID 12573444, 17170135, 17389595

44. MAR00525, EC 2.3.1.15
   (5Z,8Z,11Z,14Z,17Z)-eicosapentaenoyl-CoA + sn-glycerol-3-phosphate -> 1-acylglycerol-3P-5,8,11,14,17-eico + CoA  (cytosol)
   Genes: GPAM or GPAT3 or GPAT4 or GPAT2
   Evidence: PMID 12573444, 17170135, 17389595

45. MAR00526, EC 2.3.1.15
   (7Z,10Z,13Z,16Z,19Z)-docosapentaenoyl-CoA + sn-glycerol-3-phosphate -> 1-acylglycerol-3P-7,10,13,16,19-docosa + CoA  (cytosol)
   Genes: GPAM or GPAT3 or GPAT4 or GPAT2
   Evidence: PMID 12573444, 17170135, 17389595

46. MAR00527, EC 2.3.1.15
   (9Z,12Z,15Z,18Z,21Z)-tetracosapentaenoyl-CoA + sn-glycerol-3-phosphate -> 1-acylglycerol-3P-9,12,15,18,21-tetra + CoA  (cytosol)
   Genes: GPAM or GPAT3 or GPAT4 or GPAT2
   Evidence: PMID 12573444, 17170135, 17389595

47. MAR00528, EC 2.3.1.15
   (6Z,9Z,12Z,15Z,18Z,21Z)-tetracosahexaenoyl-CoA + sn-glycerol-3-phosphate -> 1-acylglycerol-3P-6,9,12,15,18,21-tetra + CoA  (cytosol)
   Genes: GPAM or GPAT3 or GPAT4 or GPAT2
   Evidence: PMID 12573444, 17170135, 17389595

48. MAR00529, EC 2.3.1.15
   (4Z,7Z,10Z,13Z,16Z,19Z)-docosahexaenoyl-CoA + sn-glycerol-3-phosphate -> 1-acylglycerol-3P-4,7,10,13,16,19-doco + CoA  (cytosol)
   Genes: GPAM or GPAT3 or GPAT4 or GPAT2
   Evidence: PMID 12573444, 17170135, 17389595

49. MAR00530, EC 2.3.1.15
   (11Z,14Z,17Z)-eicosatrienoyl-CoA + sn-glycerol-3-phosphate -> 1-acylglycerol-3P-11,14,17-eico + CoA  (cytosol)
   Genes: GPAM or GPAT3 or GPAT4 or GPAT2
   Evidence: PMID 12573444, 17170135, 17389595

50. MAR00531, EC 2.3.1.15
   13,16,19-docosatrienoyl-CoA + sn-glycerol-3-phosphate -> 1-acylglycerol-3P-13,16,19-doco + CoA  (cytosol)
   Genes: GPAM or GPAT3 or GPAT4 or GPAT2
   Evidence: PMID 12573444, 17170135, 17389595

51. MAR00532, EC 2.3.1.15
   10,13,16,19-docosatetraenoyl-CoA + sn-glycerol-3-phosphate -> 1-acylglycerol-3P-10,13,16,19-doco + CoA  (cytosol)
   Genes: GPAM or GPAT3 or GPAT4 or GPAT2
   Evidence: PMID 12573444, 17170135, 17389595

52. MAR00533, EC 2.3.1.15
   12,15,18,21-tetracosatetraenoyl-CoA + sn-glycerol-3-phosphate -> 1-acylglycerol-3P-12,15,18,21-tetra + CoA  (cytosol)
   Genes: GPAM or GPAT3 or GPAT4 or GPAT2
   Evidence: PMID 12573444, 17170135, 17389595

53. MAR00534, EC 2.3.1.15
   linoleoyl-CoA + sn-glycerol-3-phosphate -> 1-acylglycerol-3P-lin + CoA  (cytosol)
   Genes: GPAM or GPAT3 or GPAT4 or GPAT2
   Evidence: PMID 12573444, 17170135, 17389595

54. MAR00535, EC 2.3.1.15
   gamma-linolenoyl-CoA + sn-glycerol-3-phosphate -> 1-acylglycerol-3P-gamma-lin + CoA  (cytosol)
   Genes: GPAM or GPAT3 or GPAT4 or GPAT2
   Evidence: PMID 12573444, 17170135, 17389595

55. MAR00536, EC 2.3.1.15
   dihomo-gamma-linolenoyl-CoA + sn-glycerol-3-phosphate -> 1-acylglycerol-3P-dihomo-gamma + CoA  (cytosol)
   Genes: GPAM or GPAT3 or GPAT4 or GPAT2
   Evidence: PMID 12573444, 17170135, 17389595

56. MAR00537, EC 2.3.1.15
   arachidonyl-CoA + sn-glycerol-3-phosphate -> 1-acylglycerol-3P-arach + CoA  (cytosol)
   Genes: GPAM or GPAT3 or GPAT4 or GPAT2
   Evidence: PMID 12573444, 17170135, 17389595

57. MAR00538, EC 2.3.1.15
   (7Z,10Z,13Z,16Z)-docosatetraenoyl-CoA + sn-glycerol-3-phosphate -> 1-acylglycerol-3P-7,10,13,16-docosa + CoA  (cytosol)
   Genes: GPAM or GPAT3 or GPAT4 or GPAT2
   Evidence: PMID 12573444, 17170135, 17389595

58. MAR00539, EC 2.3.1.15
   (9Z,12Z,15Z,18Z)-tetracosatetraenoyl-CoA + sn-glycerol-3-phosphate -> 1-acylglycerol-3P-9,12,15,18-tetraco + CoA  (cytosol)
   Genes: GPAM or GPAT3 or GPAT4 or GPAT2
   Evidence: PMID 12573444, 17170135, 17389595

59. MAR00540, EC 2.3.1.15
   (6Z,9Z,12Z,15Z,18Z)-tetracosapentaenoyl-CoA + sn-glycerol-3-phosphate -> 1-acylglycerol-3P-6,9,12,15,18-tetraco + CoA  (cytosol)
   Genes: GPAM or GPAT3 or GPAT4 or GPAT2
   Evidence: PMID 12573444, 17170135, 17389595

60. MAR00541, EC 2.3.1.15
   (4Z,7Z,10Z,13Z,16Z)-docosapentaenoyl-CoA + sn-glycerol-3-phosphate -> 1-acylglycerol-3P-4,7,10,13,16-docosa + CoA  (cytosol)
   Genes: GPAM or GPAT3 or GPAT4 or GPAT2
   Evidence: PMID 12573444, 17170135, 17389595

61. MAR00542, EC 2.3.1.15
   (11Z,14Z)-eicosadienoyl-CoA + sn-glycerol-3-phosphate -> 1-acylglycerol-3P-11,14-eicosa + CoA  (cytosol)
   Genes: GPAM or GPAT3 or GPAT4 or GPAT2
   Evidence: PMID 12573444, 17170135, 17389595

62. MAR00543, EC 2.3.1.15
   (13Z,16Z)-docosadienoyl-CoA + sn-glycerol-3-phosphate -> 1-acylglycerol-3P-13,16-docosa + CoA  (cytosol)
   Genes: GPAM or GPAT3 or GPAT4 or GPAT2
   Evidence: PMID 12573444, 17170135, 17389595

63. MAR00544, EC 2.3.1.15
   10,13,16-docosatrienoyl-CoA + sn-glycerol-3-phosphate -> 1-acylglycerol-3P-10,13,16-docosa + CoA  (cytosol)
   Genes: GPAM or GPAT3 or GPAT4 or GPAT2
   Evidence: PMID 12573444, 17170135, 17389595

64. MAR00673, EC 2.7.1.94
   1-acylglycerol-LD-TG1 pool + ATP -> ADP + H+ + 1-acylglycerol-3P pool  (cytosol)
   Genes: AGK
   KEGG R02757; MetaNetX MNXR107708

65. MAR00588, EC 2.3.1.51
   1-acylglycerol-3P pool + acyl-CoA pool -> CoA + phosphatidate-LD-TAG pool  (cytosol)
   Genes: ABHD5 or AGPAT4 or MBOAT2 or AGPAT5 or AGPAT3 or AGPAT2 or MBOAT1 or LCLAT1 or AGPAT1
   Evidence: PMID 16620771
   KEGG R02241

66. MAR00596, EC 3.1.3.4
   H2O + phosphatidate-LD-TAG pool -> 1,2-diacylglycerol-LD-TAG pool + Pi  (cytosol)
   Genes: PLPP1 or LPIN2 or PLPPR2 or PLPPR4 or PLPPR3 or LPIN3 or LPIN1 or PLPP2 or PLPP5 or PLPP3 or PLPP4
   Evidence: PMID 15258914, 8403799
   KEGG R02239 Closed in the default model.

67. MAR00674, EC 2.7.1.94
   1-acylglycerol-LD-PC pool + ATP -> ADP + H+ + 1-acylglycerol-3P pool  (cytosol)
   Genes: AGK
   KEGG R02757

68. MAR00675, EC 2.7.1.94
   1-acylglycerol-LD-PE pool + ATP -> ADP + H+ + 1-acylglycerol-3P pool  (cytosol)
   Genes: AGK
   KEGG R02757

69. MAR00676, EC 2.7.1.94
   1-acylglycerol-LD-PS pool + ATP -> ADP + H+ + 1-acylglycerol-3P pool  (cytosol)
   Genes: AGK
   KEGG R02757

70. MAR00677, EC 2.7.1.94
   1-acylglycerol-LD-PI pool + ATP -> ADP + H+ + 1-acylglycerol-3P pool  (cytosol)
   Genes: AGK
   KEGG R02757

71. MAR00678, EC 2.7.1.94
   1-acylglycerol-LD-SM pool + ATP -> ADP + H+ + 1-acylglycerol-3P pool  (cytosol)
   Genes: AGK
   KEGG R02757

72. MAR04296, EC 4.2.3.2
   ethanolamine-phosphate + H2O -> acetaldehyde + H+ + NH3 + Pi  (cytosol)
   Genes: ETNPPL
   Evidence: PMID 5498429
   Rhea 17890, 17889; KEGG R00748; MetaNetX MNXR105311 Closed in the default model.

73. MAR04390, EC 3.1.3.1
   DHAP + H2O -> glycerone + Pi  (extracellular)
   Genes: ALPL or ALPP or ALPG or ALPI
   Evidence: PMID 1730777, 3042787
   KEGG R01010; MetaNetX MNXR95764 Closed in the default model.

74. MAR05254, EC 3.1.1.4
   H2O + PC-LD pool -> 2-lysolecithin pool + H+ + fatty acid pool  (lysosome)
   Genes: PLA2G10 or PLA2G3 or PLA2G4C or PLA2G4A or PLA2G2D or PLA2G12A or PLA2G5 or PLA2G12B or PLA2G2F or PLA2G4D or PLB1 or PLA2G4F or JMJD7-PLA2G4B or PLA2G1B or PLAAT3 or PLA2G6 or PLA2G2C or PLA2G4E or PLA2G2A or PLA2G2E or PLA2G4B
   Evidence: PMID 11275266, 14744027, 7356635
   KEGG R01315 Closed in the default model.

Genes: AKR1B1, AKR1A1, ADH6, ADH1A, ADH7, ADH1B, ADH5, AKR1B10, ADH4, ADH1C, ALDH3A2, ALDH2, ALDH1B1, ALDH9A1, ALDH7A1, GPAM, GPAT3, GPAT4, GPAT2, ABHD5, AGPAT4, MBOAT2, AGPAT5, AGPAT3, AGPAT2, MBOAT1, LCLAT1, AGPAT1, PLPP1, LPIN2, PLPPR2, PLPPR4, PLPPR3, LPIN3, LPIN1, PLPP2, PLPP5, PLPP3, PLPP4, AGK, ETNPPL, ALPL, ALPP, ALPG, ALPI, PLA2G10, PLA2G3, PLA2G4C, PLA2G4A, PLA2G2D, PLA2G12A, PLA2G5, PLA2G12B, PLA2G2F, PLA2G4D, PLB1, PLA2G4F, JMJD7-PLA2G4B, PLA2G1B, PLAAT3, PLA2G6, PLA2G2C, PLA2G4E, PLA2G2A, PLA2G2E, PLA2G4B